A KEGG organism pathway
Organism: Marinobacter sp. LQ44 (Prokaryotes > Bacteria > other Gammaproteobacteria > Marinobacter)
Genes are placed on KEGG's reference pathway by orthology. The organism may not use every step.

[Reactions]
  L-Tyrosine => L-Tyrosyl-tRNA(Tyr). ATP + L-Tyrosine + tRNA(Tyr) <=> AMP + Diphosphate + L-Tyrosyl-tRNA(Tyr) (R02918, EC 6.1.1.1). Catalysed by tyrosyl-tRNA synthetase: ASQ50_14475.
  L-Alanine => L-Alanyl-tRNA. ATP + L-Alanine + tRNA(Ala) <=> AMP + Diphosphate + L-Alanyl-tRNA (R03038, EC 6.1.1.7). Catalysed by alanyl-tRNA synthetase: ASQ50_03260.
  L-Arginine => L-Arginyl-tRNA(Arg). ATP + L-Arginine + tRNA(Arg) <=> AMP + Diphosphate + L-Arginyl-tRNA(Arg) (R03646, EC 6.1.1.19). Catalysed by arginyl-tRNA synthetase: argS (ASQ50_15150).
  L-Asparaginyl-tRNA(Asn) => L-Aspartyl-tRNA(Asn). L-Asparaginyl-tRNA(Asn) + L-Glutamate + Orthophosphate + ADP <=> L-Aspartyl-tRNA(Asn) + L-Glutamine + ATP + H2O (R04212, EC 6.3.5.6). Catalysed by aspartyl-tRNA(Asn)/glutamyl-tRNA(Gln) amidotransferase subunit A: ASQ50_04940; aspartyl-tRNA(Asn)/glutamyl-tRNA(Gln) amidotransferase subunit B: gatB (ASQ50_04945); aspartyl-tRNA(Asn)/glutamyl-tRNA(Gln) amidotransferase subunit C: ASQ50_04935.
  L-Cysteine => L-Cysteinyl-tRNA(Cys). ATP + L-Cysteine + tRNA(Cys) <=> AMP + Diphosphate + L-Cysteinyl-tRNA(Cys) (R03650, EC 6.1.1.16). Catalysed by cysteinyl-tRNA synthetase: ASQ50_19630.
  L-Glutamine => Glutaminyl-tRNA. ATP + L-Glutamine + tRNA(Gln) <=> AMP + Diphosphate + Glutaminyl-tRNA (R03652, EC 6.1.1.18). Catalysed by glutaminyl-tRNA synthetase: ASQ50_19625.
  Glutaminyl-tRNA => L-Glutamyl-tRNA(Gln). Glutaminyl-tRNA + L-Glutamate + Orthophosphate + ADP <=> L-Glutamyl-tRNA(Gln) + L-Glutamine + ATP + H2O (R03905, EC 6.3.5.7). Catalysed by aspartyl-tRNA(Asn)/glutamyl-tRNA(Gln) amidotransferase subunit A: ASQ50_04940; aspartyl-tRNA(Asn)/glutamyl-tRNA(Gln) amidotransferase subunit B: gatB; aspartyl-tRNA(Asn)/glutamyl-tRNA(Gln) amidotransferase subunit C: ASQ50_04935.
  Glycine => Glycyl-tRNA(Gly). ATP + Glycine + tRNA(Gly) <=> AMP + Diphosphate + Glycyl-tRNA(Gly) (R03654, EC 6.1.1.14). Catalysed by glycyl-tRNA synthetase alpha chain: ASQ50_10620; glycyl-tRNA synthetase beta chain: ASQ50_10625.
  L-Histidine => L-Histidyl-tRNA(His). ATP + L-Histidine + tRNA(His) <=> AMP + Diphosphate + L-Histidyl-tRNA(His) (R03655, EC 6.1.1.21). Catalysed by histidyl-tRNA synthetase: ASQ50_02370.
  L-Isoleucine => L-Isoleucyl-tRNA(Ile). ATP + L-Isoleucine + tRNA(Ile) <=> AMP + Diphosphate + L-Isoleucyl-tRNA(Ile) (R03656, EC 6.1.1.5). Catalysed by isoleucyl-tRNA synthetase: ileS (ASQ50_15350).
  L-Leucine => L-Leucyl-tRNA. ATP + L-Leucine + tRNA(Leu) <=> AMP + Diphosphate + L-Leucyl-tRNA (R03657, EC 6.1.1.4). Catalysed by leucyl-tRNA synthetase: leuS (ASQ50_05010).
  L-Lysine => L-Lysyl-tRNA. ATP + L-Lysine + tRNA(Lys) <=> AMP + Diphosphate + L-Lysyl-tRNA (R03658, EC 6.1.1.6). Catalysed by lysyl-tRNA synthetase, class II: ASQ50_16550.
  L-Methionine => L-Methionyl-tRNA. ATP + L-Methionine + tRNA(Met) <=> AMP + Diphosphate + L-Methionyl-tRNA (R03659, EC 6.1.1.10). Catalysed by methionyl-tRNA synthetase: metG (ASQ50_03390).
  L-Methionyl-tRNA + 10-Formyltetrahydrofolate <=> Tetrahydrofolate + N-Formylmethionyl-tRNA (R03940, EC 2.1.2.9). Catalysed by methionyl-tRNA formyltransferase: fmt (ASQ50_10605).
  L-Phenylalanine => L-Phenylalanyl-tRNA(Phe). ATP + L-Phenylalanine + tRNA(Phe) <=> AMP + Diphosphate + L-Phenylalanyl-tRNA(Phe) (R03660, EC 6.1.1.20). Catalysed by phenylalanyl-tRNA synthetase alpha chain: ASQ50_17885; phenylalanyl-tRNA synthetase beta chain: ASQ50_17890.
  L-Proline => L-Prolyl-tRNA(Pro). ATP + L-Proline + tRNA(Pro) <=> AMP + Diphosphate + L-Prolyl-tRNA(Pro) (R03661, EC 6.1.1.15). Catalysed by prolyl-tRNA synthetase: ASQ50_20165.
  L-Serine => L-Seryl-tRNA(Ser). ATP + L-Serine + tRNA(Ser) <=> AMP + Diphosphate + L-Seryl-tRNA(Ser) (R03662, EC 6.1.1.11). Catalysed by seryl-tRNA synthetase: ASQ50_00710.
  L-Threonine => L-Threonyl-tRNA(Thr). ATP + L-Threonine + tRNA(Thr) <=> AMP + Diphosphate + L-Threonyl-tRNA(Thr) (R03663, EC 6.1.1.3). Catalysed by threonyl-tRNA synthetase: ASQ50_17865.
  L-Tryptophan => L-Tryptophanyl-tRNA(Trp). ATP + L-Tryptophan + tRNA(Trp) <=> AMP + Diphosphate + L-Tryptophanyl-tRNA(Trp) (R03664, EC 6.1.1.2). Catalysed by tryptophanyl-tRNA synthetase: ASQ50_02210.
  L-Valine => L-Valyl-tRNA(Val). ATP + L-Valine + tRNA(Val) <=> AMP + Diphosphate + L-Valyl-tRNA(Val) (R03665, EC 6.1.1.9). Catalysed by valyl-tRNA synthetase: ASQ50_03290.
  L-Aspartate => L-Aspartyl-tRNA(Asp). tRNA(Asp) + L-Aspartate + ATP <=> L-Aspartyl-tRNA(Asp) + Diphosphate + AMP (R05577, EC 6.1.1.12). Catalysed by aspartyl-tRNA synthetase: ASQ50_20240.
  L-Glutamate => L-Glutamyl-tRNA(Glu). tRNA(Glu) + L-Glutamate + ATP <=> L-Glutamyl-tRNA(Glu) + Diphosphate + AMP (R05578, EC 6.1.1.17). Catalysed by glutamyl-tRNA synthetase: ASQ50_19405.
  L-Serine => L-Seryl-tRNA(Sec). ATP + L-Serine + tRNA(Sec) <=> AMP + Diphosphate + L-Seryl-tRNA(Sec) (R08218, EC 6.1.1.11). Catalysed by seryl-tRNA synthetase: ASQ50_00710.

[Other genes on the map]
  ASQ50_03630: tRNA-Ala [K14218]
  ASQ50_14490: tRNA-Ala [K14218]
  ASQ50_15485: tRNA-Ala [K14218]
  ASQ50_19410: tRNA-Ala [K14218]
  ASQ50_03235: tRNA-Arg [K14219]
  ASQ50_03240: tRNA-Arg [K14219]
  ASQ50_03815: tRNA-Arg [K14219]
  ASQ50_13465: tRNA-Arg [K14219]
  ASQ50_19650: tRNA-Arg [K14219]
  ASQ50_02860: tRNA-Asn [K14220]
  ASQ50_02920: tRNA-Asn [K14220]
  ASQ50_17790: tRNA-Asp [K14221]
  ASQ50_18105: tRNA-Asp [K14221]
  ASQ50_02015: tRNA-Cys [K14222]
  ASQ50_16120: tRNA-Gln [K14223]
  ASQ50_02335: tRNA-Glu [K14224]
  ASQ50_19415: tRNA-Glu [K14224]
  ASQ50_02020: tRNA-Gly [K14225]
  ASQ50_02315: tRNA-Gly [K14225]
  ASQ50_10210: tRNA-Gly [K14225]
  ASQ50_14550: tRNA-Gly [K14225]
  ASQ50_19655: tRNA-His [K14226]
  ASQ50_03635: tRNA-Ile [K14227]
  ASQ50_14485: tRNA-Ile [K14227]
  ASQ50_15480: tRNA-Ile [K14227]
  ASQ50_01105: tRNA-Leu [K14228]
  ASQ50_02450: tRNA-Leu [K14228]
  ASQ50_07705: tRNA-Leu [K14228]
  ASQ50_15995: tRNA-Leu [K14228]
  ASQ50_19660: tRNA-Leu [K14228]
  ASQ50_20295: tRNA-Lys [K14229]
  ASQ50_20300: tRNA-Lys [K14229]
  ASQ50_03910: tRNA-Met [K14230]
  ASQ50_14275: tRNA-Met [K14230]
  ASQ50_16095: tRNA-Met [K14230]
  ASQ50_18125: tRNA-Met [K14230]
  ASQ50_07335: tRNA-Phe [K14231]
  ASQ50_10630: tRNA-Pro [K14232]
  ASQ50_17940: tRNA-Pro [K14232]
  ASQ50_19645: tRNA-Pro [K14232]
  ASQ50_00860: tRNA-Ser [K14233]
  ASQ50_02095: tRNA-Ser [K14233]
  ASQ50_03245: tRNA-Ser [K14233]
  ASQ50_14540: tRNA-Thr [K14234]
  ASQ50_14555: tRNA-Thr [K14234]
  ASQ50_14565: tRNA-Trp [K14235]
  ASQ50_14545: tRNA-Tyr [K14236]
  ASQ50_00070: tRNA-Val [K14237]
  ASQ50_18100: tRNA-Val [K14237]
  ASQ50_18110: tRNA-Val [K14237]

The pathway described above: Aminoacyl-tRNA biosynthesis - Marinobacter sp. LQ44
KEGG pathway mlq00970
Class: Genetic Information Processing > Translation
